Transport in Chitinophaga pinensis DSM 2588
Subsystem of KBase model GCF_000024005.1, a genome-scale metabolic model of Chitinophaga pinensis DSM 2588. It holds 55 reactions and 35 genes.
The model file names no subsystems; reactions are grouped by the subsystem or pathway that their identifiers have in BiGG, VMH, KEGG or MetaCyc, so a group may be only a fragment of its pathway.

reaction | equation | compartment | EC | gene rule | PMID
ADNt2r | H+ [extracellular space] + Adenosine [extracellular space] <-> H+ [cytosol] + Adenosine [cytosol] | several | - | CPIN_RS23405 | -
Lead (Pb+2) ABC transporter | H2O [cytosol] + ATP [cytosol] + Pb [cytosol] -> ADP [cytosol] + Phosphate [cytosol] + H+ [cytosol] + Pb [extracellular space] | several | - | CPIN_RS12935 and CPIN_RS14910 | -
oligopeptide-transporting ATPase | H2O [cytosol] + ATP [cytosol] + L-alanylglycine [extracellular space] -> ADP [cytosol] + Phosphate [cytosol] + H+ [cytosol] + L-alanylglycine [cytosol] | several | 3.6.3.23, 3.A.1.5.- | CPIN_RS07675 or CPIN_RS20075 | -
deoxyuridine transport in via proton symport | H+ [extracellular space] + Deoxyuridine [extracellular space] <-> H+ [cytosol] + Deoxyuridine [cytosol] | several | - | CPIN_RS23405 | -
Dipeptide transport via ABC system (ala-thr) | H2O [cytosol] + ATP [cytosol] + ala-L-Thr-L [extracellular space] -> ADP [cytosol] + Phosphate [cytosol] + H+ [cytosol] + ala-L-Thr-L [cytosol] | several | 3.A.1.5.- | CPIN_RS07675 or CPIN_RS20075 | -
phosphate ABC transporter permease protein | PPi [cytosol] + H+ [cytosol] -> PPi [extracellular space] + H+ [extracellular space] | several | - | CPIN_RS00880 | -
Dipeptide transport via ABC system (ala-glu) | H2O [cytosol] + ATP [cytosol] + ala-L-glu-L [extracellular space] -> ADP [cytosol] + Phosphate [cytosol] + H+ [cytosol] + ala-L-glu-L [cytosol] | several | 3.A.1.5.- | CPIN_RS07675 or CPIN_RS20075 | -
INSt2r | H+ [extracellular space] + Inosine [extracellular space] <-> H+ [cytosol] + Inosine [cytosol] | several | - | CPIN_RS23405 | -
Transport of cytidine, extracellular | H+ [extracellular space] + Cytidine [extracellular space] <-> H+ [cytosol] + Cytidine [cytosol] | several | - | CPIN_RS23405 | -
Transport of thymidine, extracellular | H+ [extracellular space] + Thymidine [extracellular space] <-> H+ [cytosol] + Thymidine [cytosol] | several | - | CPIN_RS23405 | -
oligopeptide-transporting ATPase | H2O [cytosol] + ATP [cytosol] + Cys-Gly [extracellular space] -> ADP [cytosol] + Phosphate [cytosol] + H+ [cytosol] + Cys-Gly [cytosol] | several | 3.6.3.23, 3.A.1.5.- | CPIN_RS07675 or CPIN_RS20075 | -
Ammonia transport via diffusion | NH3 [extracellular space] <-> NH3 [cytosol] | several | - | CPIN_RS02655 | -
nickel transport via ABC system | H2O [cytosol] + ATP [cytosol] + Ni2+ [extracellular space] -> ADP [cytosol] + Phosphate [cytosol] + H+ [cytosol] + Ni2+ [cytosol] | several | 3.6.3.24, 7.2.2.i | CPIN_RS22180 | -
oligopeptide-transporting ATPase | H2O [cytosol] + ATP [cytosol] + Gly-Met [extracellular space] -> ADP [cytosol] + Phosphate [cytosol] + H+ [cytosol] + Gly-Met [cytosol] | several | 3.6.3.23, 3.A.1.5.- | CPIN_RS07675 or CPIN_RS20075 | -
cytochrome oxidase bo3 (ubiquinol-8: 2.5 protons) | 0.5 O2 [cytosol] + 2.5 H+ [cytosol] + Ubiquinol-8 [cytosol] -> H2O [cytosol] + 2.5 H+ [extracellular space] + Ubiquinone-8 [cytosol] | several | - | (CPIN_RS13035 and CPIN_RS13040) or CPIN_RS32325 | -
Transport of deoxyadenosine, extracellular | H+ [extracellular space] + Deoxyadenosine [extracellular space] <-> H+ [cytosol] + Deoxyadenosine [cytosol] | several | - | CPIN_RS23405 | -
oligopeptide-transporting ATPase | H2O [cytosol] + ATP [cytosol] + ala-L-asp-L [extracellular space] -> ADP [cytosol] + Phosphate [cytosol] + H+ [cytosol] + ala-L-asp-L [cytosol] | several | 3.6.3.23, 3.A.1.5.- | CPIN_RS07675 or CPIN_RS20075 | -
Transport of deoxycytidine, extracellular | H+ [extracellular space] + Deoxycytidine [extracellular space] <-> H+ [cytosol] + Deoxycytidine [cytosol] | several | - | CPIN_RS23405 | -
Gly-Phe ABC transporters | H2O [cytosol] + ATP [cytosol] + Gly-Phe [extracellular space] -> ADP [cytosol] + Phosphate [cytosol] + H+ [cytosol] + Gly-Phe [cytosol] | several | 3.A.1.5.- | CPIN_RS07675 or CPIN_RS20075 | -
Gly-Cys ABC transporters | H2O [cytosol] + ATP [cytosol] + Gly-Cys [extracellular space] -> ADP [cytosol] + Phosphate [cytosol] + H+ [cytosol] + Gly-Cys [cytosol] | several | 3.A.1.5.- | CPIN_RS07675 or CPIN_RS20075 | -
deoxyguanosine transport in via proton symport | H+ [extracellular space] + Deoxyguanosine [extracellular space] <-> H+ [cytosol] + Deoxyguanosine [cytosol] | several | - | CPIN_RS23405 | -
oligopeptide-transporting ATPase | H2O [cytosol] + ATP [cytosol] + Gly-Gln [extracellular space] -> ADP [cytosol] + Phosphate [cytosol] + H+ [cytosol] + Gly-Gln [cytosol] | several | 3.6.3.23, 3.A.1.5.- | CPIN_RS07675 or CPIN_RS20075 | -
allantoin transport in via proton symport | H+ [extracellular space] + Allantoin [extracellular space] <-> H+ [cytosol] + Allantoin [cytosol] | several | - | CPIN_RS17080 | -
deoxyinosine transport in via proton symport | H+ [extracellular space] + Deoxyinosine [extracellular space] <-> H+ [cytosol] + Deoxyinosine [cytosol] | several | - | CPIN_RS23405 | -
ATP phosphohydrolase (vitamin B12-importing) | H2O [cytosol] + ATP [cytosol] + Vitamin B12r [extracellular space] -> ADP [cytosol] + Phosphate [cytosol] + H+ [cytosol] + Vitamin B12r [cytosol] | several | 3.6.3.33 | CPIN_RS35750 | -
cytosine transport in via proton symport | H+ [extracellular space] + Cytosine [extracellular space] <-> H+ [cytosol] + Cytosine [cytosol] | several | - | CPIN_RS17080 | -
Thiamine transporter | H+ [extracellular space] + Thiamin [extracellular space] <-> H+ [cytosol] + Thiamin [cytosol] | several | - | CPIN_RS17080 | -
Inorganic phosphate transporter | Phosphate [cytosol] + H+ [cytosol] -> Phosphate [extracellular space] + H+ [extracellular space] | several | 2.A.20.-.- | CPIN_RS00880 | -
Gly-Try ABC transporters | H2O [cytosol] + ATP [cytosol] + Gly-Tyr [extracellular space] -> ADP [cytosol] + Phosphate [cytosol] + H+ [cytosol] + Gly-Tyr [cytosol] | several | 3.A.1.5.- | CPIN_RS07675 or CPIN_RS20075 | -
Proton sodium antiport | H+ [cytosol] + Na+ [extracellular space] <-> H+ [extracellular space] + Na+ [cytosol] | several | - | (CPIN_RS30625 and CPIN_RS23115) or (CPIN_RS32555 and CPIN_RS20175 and CPIN_RS19760 and CPIN_RS28165 and CPIN_RS28685 and CPIN_RS17520) or (CPIN_RS20175 and CPIN_RS19760 and CPIN_RS28685 and CPIN_RS32555 and CPIN_RS28165 and CPIN_RS17520) | -
cobalt transport in/out via permease (no H+) | Co2+ [cytosol] <-> Co2+ [extracellular space] | several | - | CPIN_RS03650 and CPIN_RS23295 | -
chlorideion transport out via diffusion | Cl- [cytosol] <-> Cl- [extracellular space] | several | - | CPIN_RS02510 and CPIN_RS19960 and CPIN_RS06780 | -
Transport of a-ketoglutarate, extracellular | 2-Oxoglutarate [extracellular space] + H+ [extracellular space] <-> 2-Oxoglutarate [cytosol] + H+ [cytosol] | several | 2.A.1.6.- | CPIN_RS03740 | -
oligopeptide-transporting ATPase | H2O [cytosol] + ATP [cytosol] + Ala-Leu [extracellular space] -> ADP [cytosol] + Phosphate [cytosol] + H+ [cytosol] + Ala-Leu [cytosol] | several | 3.6.3.23, 3.A.1.5.- | CPIN_RS07675 or CPIN_RS20075 | -
ethanolamine transport in/out via proton symport | H+ [extracellular space] + Aminoethanol [extracellular space] <-> H+ [cytosol] + Aminoethanol [cytosol] | several | 2.A.3.5.- | CPIN_RS13785 | -
oligopeptide-transporting ATPase | H2O [cytosol] + ATP [cytosol] + gly-asp-L [extracellular space] -> ADP [cytosol] + Phosphate [cytosol] + H+ [cytosol] + gly-asp-L [cytosol] | several | 3.6.3.23 | CPIN_RS07675 or CPIN_RS20075 | -
nitrate transport in via proton symport | H+ [extracellular space] + Nitrate [extracellular space] <-> H+ [cytosol] + Nitrate [cytosol] | several | - | CPIN_RS11910 | -
Dipeptide transport via ABC system (gly-pro-L) | H2O [cytosol] + ATP [cytosol] + gly-pro-L [extracellular space] -> ADP [cytosol] + Phosphate [cytosol] + H+ [cytosol] + gly-pro-L [cytosol] | several | 3.A.1.5.- | CPIN_RS07675 or CPIN_RS20075 | -
sulfate transport in via proton symport | Sulfate [extracellular space] + H+ [extracellular space] <-> Sulfate [cytosol] + H+ [cytosol] | several | 2.A.53.-.- | CPIN_RS22090 | -
cytochrome-c oxidase (H+/e- = 2) | 0.5 O2 [cytosol] + 6 H+ [cytosol] + 2 Cytochrome c2+ [cytosol] <-> H2O [cytosol] + 4 H+ [extracellular space] + 2 Cytochrome c3+ [cytosol] | several | 1.9.3.1 | CPIN_RS02555 and CPIN_RS28590 and CPIN_RS18755 | -
Gly-Leu ABC transporters | H2O [cytosol] + ATP [cytosol] + Gly-Leu [extracellular space] -> ADP [cytosol] + Phosphate [cytosol] + H+ [cytosol] + Gly-Leu [cytosol] | several | 3.A.1.5.- | CPIN_RS07675 or CPIN_RS20075 | -
O2 transport via diffusion | O2 [extracellular space] <-> O2 [cytosol] | several | - | - | -
Vitamin ABC transport | H2O [cytosol] + ATP [cytosol] + Vitamin B12 [extracellular space] -> ADP [cytosol] + Phosphate [cytosol] + H+ [cytosol] + Vitamin B12 [cytosol] | several | - | CPIN_RS35750 | -
Dipeptide transport via ABC system (gly-glu) | H2O [cytosol] + ATP [cytosol] + gly-glu-L [extracellular space] -> ADP [cytosol] + Phosphate [cytosol] + H+ [cytosol] + gly-glu-L [cytosol] | several | - | CPIN_RS07675 or CPIN_RS20075 | -
oligopeptide-transporting ATPase | H2O [cytosol] + ATP [cytosol] + Ala-Gln [extracellular space] -> ADP [cytosol] + Phosphate [cytosol] + H+ [cytosol] + Ala-Gln [cytosol] | several | 3.6.3.23, 3.A.1.5.- | CPIN_RS07675 or CPIN_RS20075 | -
Uracil permease | H+ [extracellular space] + Uracil [extracellular space] <-> H+ [cytosol] + Uracil [cytosol] | several | 2.A.40.-.- | CPIN_RS17080 | -
Dipeptide transport via ABC system (met-ala) | H2O [cytosol] + ATP [cytosol] + met-L-ala-L [extracellular space] -> ADP [cytosol] + Phosphate [cytosol] + H+ [cytosol] + met-L-ala-L [cytosol] | several | 3.A.1.5.- | CPIN_RS07675 or CPIN_RS20075 | -
Dipeptide transport via ABC system (gly-asn) | H2O [cytosol] + ATP [cytosol] + gly-asn-L [extracellular space] -> ADP [cytosol] + Phosphate [cytosol] + H+ [cytosol] + gly-asn-L [cytosol] | several | 3.A.1.5.- | CPIN_RS07675 or CPIN_RS20075 | -
oligopeptide-transporting ATPase | H2O [cytosol] + ATP [cytosol] + Ala-His [extracellular space] -> ADP [cytosol] + Phosphate [cytosol] + H+ [cytosol] + Ala-His [cytosol] | several | 3.6.3.23, 3.A.1.5.- | CPIN_RS07675 or CPIN_RS20075 | -
CO2 transporter via diffusion | CO2 [extracellular space] <-> CO2 [cytosol] | several | - | - | -
ZN2t4 | Zn2+ [extracellular space] + H+ [cytosol] + K+ [cytosol] -> Zn2+ [cytosol] + H+ [extracellular space] + K+ [extracellular space] | several | - | - | -
Copper transport via ABC system | H2O [cytosol] + ATP [cytosol] + Cu2+ [extracellular space] -> ADP [cytosol] + Phosphate [cytosol] + Cu2+ [cytosol] + H+ [cytosol] | several | - | CPIN_RS14910 and CPIN_RS06250 and CPIN_RS12935 and CPIN_RS03350 | -
Copper-transporting ATPase | H2O [cytosol] + ATP [cytosol] + Cu2+ [cytosol] -> ADP [cytosol] + Phosphate [cytosol] + Cu2+ [extracellular space] + H+ [cytosol] | several | 3.6.3.-, 3.6.3.4, 3.A.3.-.- | CPIN_RS03350 and CPIN_RS06250 and CPIN_RS12935 and CPIN_RS14910 | -
Mg2+-importing ATPase | H2O [cytosol] + ATP [cytosol] + Mg [extracellular space] -> ADP [cytosol] + Phosphate [cytosol] + H+ [cytosol] + Mg [cytosol] | several | 3.6.3.2, 7.2.2.m | - | -
magnesium transport in/out via permease (no H+) | Mg [cytosol] <-> Mg [extracellular space] | several | 1.A.35.-.- | CPIN_RS03650 and CPIN_RS23295 | -

Genes: CPIN_RS23405, CPIN_RS12935, CPIN_RS14910, CPIN_RS07675, CPIN_RS20075, CPIN_RS00880, CPIN_RS06250, CPIN_RS03350, CPIN_RS02655, CPIN_RS22180, CPIN_RS13035, CPIN_RS13040, CPIN_RS32325, CPIN_RS17080, CPIN_RS35750, CPIN_RS30625, CPIN_RS23115, CPIN_RS32555, CPIN_RS20175, CPIN_RS19760, CPIN_RS28165, CPIN_RS28685, CPIN_RS17520, CPIN_RS03650, CPIN_RS23295, CPIN_RS02510, CPIN_RS19960, CPIN_RS06780, CPIN_RS03740, CPIN_RS13785, CPIN_RS11910, CPIN_RS22090, CPIN_RS02555, CPIN_RS28590, CPIN_RS18755